One subsystem of results_no_weight_file (opencobra/cobratoolbox), a genome-scale metabolic model of Escherichia coli str. K-12 substr. MG1655: 4 reactions and 7 genes.

- L-Glutamine + H2O => L-Glutamate + Ammonium in the cytosol. glutaminase (EC 1.4.1.13, 1.4.7.1, 3.5.1.2), encoded by (pabB [b1812]) or (glsB [b1524]) or (glsA [b0485]).
- L-Glutamate + H+ => 4-Aminobutanoate + CO2 in the cytosol. Glutamate Decarboxylase (EC 4.1.1.15), encoded by (gadA [b3517]) or (gadB [b1493]).
- L-Glutamate + H2O + NADP+ <=> 2-Oxoglutarate + H+ + NADPH + Ammonium in the cytosol. glutamate dehydrogenase (NADP) (EC 1.4.1.13, 1.4.1.3, 1.4.1.4), encoded by gdhA [b1761].
- L-Glutamine + H2O => L-Glutamate + Ammonium in the periplasm. glutaminase (EC 1.4.1.13, 1.4.7.1, 3.5.1.2), encoded by ansB [b2957].

Subsystem: Glutamate Metabolism